Glycine, serine, alanine, and threonine metabolism in Eubacterium sulci ATCC 35585
Subsystem of AGORA 1.03 Eubacterium sulci ATCC 35585, a genome-scale metabolic model of Eubacterium sulci ATCC 35585. It holds 16 reactions and 13 genes.

1. aspartate kinase, irreversible (ASPKi)
   L-aspartate(1-) + ATP => 4-Phospho-L-aspartate + ADP  (cytosol)
   Genes: g.216330.CDS.118

2. aspartate-semialdehyde dehydrogenase (ASAD), EC 1.2.1.11
   L-Aspartate 4-semialdehyde + NADP+ + phosphate <=> 4-Phospho-L-aspartate + H+ + NADPH  (cytosol)
   Genes: g.216330.CDS.259 or g.216330.CDS.259

3. glycine cleavage complex (GCCb), EC 2.1.2.10
   S-Aminomethyldihydrolipoylprotein + 5,6,7,8-Tetrahydrofolate => Dihydrolipolprotein + 5,10-Methylenetetrahydrofolate + Ammonium  (cytosol)
   Genes: g.216330.CDS.961

4. glycine hydroxymethyltransferase (GHMT2)
   L-serine + 5,6,7,8-Tetrahydrofolate => Glycine + H2O + 5,10-Methylenetetrahydrofolate  (cytosol)
   Genes: g.216330.CDS.948

5. Threonine Aldolase (THRAr)
   L-threonine <=> acetaldehyde + Glycine  (cytosol)
   Genes: g.216330.CDS.1232

6. homoserine dehydrogenase (NADH) (HSDx)
   L-homoserine + NAD+ <=> L-Aspartate 4-semialdehyde + H+ + NADH  (cytosol)
   Genes: g.216330.CDS.291 or g.216330.CDS.291

7. homoserine dehydrogenase (NADPH) (HSDy), EC 1.1.1.3
   L-homoserine + NADP+ <=> L-Aspartate 4-semialdehyde + H+ + NADPH  (cytosol)
   Genes: g.216330.CDS.291 or g.216330.CDS.291

8. homoserine kinase (HSK), EC 2.7.1.39
   ATP + L-homoserine => ADP + H+ + O-phosphonato-L-homoserine(2-)  (cytosol)
   Genes: g.216330.CDS.544

9. Threonine Synthase (THRS), EC 4.2.3.1
   H2O + O-phosphonato-L-homoserine(2-) => phosphate + L-threonine  (cytosol)
   Genes: g.216330.CDS.483

10. L-Threonine Deaminase (THRD_L), EC 4.3.1.19
   L-threonine => 2-Oxobutanoate + Ammonium  (cytosol)

11. 2-Oxobutanoate Dehydrogenase, Cytosolic (OBDHc)
   2-Oxobutanoate + CoA + NAD+ => CO2 + NADH + Propanoyl-CoA  (cytosol)

12. 3-Phospho-D-glycerateNAD+ 2-oxidoreductase (PGCDr)
   3-Phospho-D-glycerate + NAD+ <=> 3-phosphonatooxypyruvate(3-) + H+ + NADH  (cytosol)
   Genes: g.216330.CDS.265

13. Phosphoserine Transaminase (PSERT), EC 2.6.1.52
   3-phosphonatooxypyruvate(3-) + L-glutamate(1-) => 2-Oxoglutarate + O-Phospho-L-serine  (cytosol)
   Genes: g.216330.CDS.757

14. sarcosine oxidase (SARCOX), EC 1.5.3.1
   H2O + O2 + Sarcosine => formaldehyde + Glycine + Hydrogen peroxide  (cytosol)
   Genes: g.216330.CDS.804 and unknown gene

15. d_Serine deaminase (SERD_D), EC 4.3.1.18
   D-serine => Ammonium + pyruvate  (cytosol)
   Genes: g.216330.CDS.744

16. serine-pyruvate aminotransferase (SPTc), EC 2.6.1.51
   pyruvate + L-serine <=> L-alanine + 3-hydroxypyruvate  (cytosol)
   Genes: g.216330.CDS.151 and unknown gene